Microbial metabolism in diverse environments - Bergeyella cardium
KEGG pathway bcad01120
Organism: Bergeyella cardium (Prokaryotes > Bacteria > Bacteroidota > Bergeyella)
Genes are placed on KEGG's reference pathway by orthology. The organism may not use every step.
Class: Pathway map

## Pentose phosphate pathway, non-oxidative phase, fructose-6P => ribose-5P (module M00007, complete in this genome)
(1) D-Fructose 6-phosphate + D-Glyceraldehyde 3-phosphate <=> D-Erythrose 4-phosphate + D-Xylulose 5-phosphate (R01067, EC 2.2.1.1). Catalysed by transketolase: DBX24_01990, DBX24_01995.
(2) D-Erythrose 4-phosphate + D-Fructose 6-phosphate <=> Sedoheptulose 7-phosphate + D-Glyceraldehyde 3-phosphate. Sedoheptulose 7-phosphate + D-Glyceraldehyde 3-phosphate <=> D-Erythrose 4-phosphate + D-Fructose 6-phosphate (R08575, EC 2.2.1.2). Catalysed by transaldolase: fsa (DBX24_00410).
(3) Sedoheptulose 7-phosphate + D-Glyceraldehyde 3-phosphate <=> D-Ribose 5-phosphate + D-Xylulose 5-phosphate (R01641, EC 2.2.1.1). Catalysed by transketolase: DBX24_01990, DBX24_01995.
(4) D-Xylulose 5-phosphate <=> D-Ribulose 5-phosphate. D-Ribulose 5-phosphate <=> D-Xylulose 5-phosphate (R01529, EC 5.1.3.1). Catalysed by ribulose-phosphate 3-epimerase: DBX24_08585.
(5) D-Ribulose 5-phosphate <=> D-Ribose 5-phosphate. D-Ribose 5-phosphate <=> D-Ribulose 5-phosphate (R01056, EC 5.3.1.6). Catalysed by ribose 5-phosphate isomerase B: rpiB (DBX24_04525).

## Phosphate acetyltransferase-acetate kinase pathway, acetyl-CoA => acetate (module M00579, complete in this genome)
(1) Acetyl-CoA <=> Acetyl phosphate. Acetyl-CoA + Orthophosphate <=> CoA + Acetyl phosphate (R00230, EC 2.3.1.8). Catalysed by phosphate acetyltransferase: DBX24_04220.
(2) Acetyl phosphate <=> Acetate. ATP + Acetate <=> ADP + Acetyl phosphate (R00315, EC 2.7.2.1). Catalysed by acetate kinase: DBX24_04225.

## Reductive pentose phosphate cycle (Calvin cycle) (module M00165, partly present)
(1) CO2 + D-Ribulose 1,5-bisphosphate <=> 3-Phospho-D-glycerate. Reaction R00024. No gene is listed for this step.
(2) 3-Phospho-D-glycerate <=> 3-Phospho-D-glyceroyl phosphate. ATP + 3-Phospho-D-glycerate <=> ADP + 3-Phospho-D-glyceroyl phosphate (R01512, EC 2.7.2.3). Catalysed by phosphoglycerate kinase: pgk (DBX24_04360).
(3) 3-Phospho-D-glyceroyl phosphate <=> D-Glyceraldehyde 3-phosphate. D-Glyceraldehyde 3-phosphate + Orthophosphate + NAD+ <=> 3-Phospho-D-glyceroyl phosphate + NADH + H+ (R01061, EC 1.2.1.12). Catalysed by glyceraldehyde 3-phosphate dehydrogenase (phosphorylating): gap (DBX24_00755).
(4) D-Glyceraldehyde 3-phosphate <=> Glycerone phosphate (R01015, EC 5.3.1.1). Catalysed by triosephosphate isomerase (TIM): DBX24_05305.
(5) D-Glyceraldehyde 3-phosphate + Glycerone phosphate <=> D-Fructose 1,6-bisphosphate. D-Fructose 1,6-bisphosphate <=> Glycerone phosphate + D-Glyceraldehyde 3-phosphate (R01068, EC 4.1.2.13). Catalysed by fructose-bisphosphate aldolase, class II: fbaA (DBX24_04555).
(6) D-Fructose 1,6-bisphosphate <=> D-Fructose 6-phosphate. D-Fructose 1,6-bisphosphate + H2O <=> D-Fructose 6-phosphate + Orthophosphate (R00762, EC 3.1.3.11). Catalysed by fructose-1,6-bisphosphatase I: DBX24_06070.
(7) D-Fructose 6-phosphate + D-Glyceraldehyde 3-phosphate <=> D-Erythrose 4-phosphate + D-Xylulose 5-phosphate. Reaction R01067 (DBX24_01990, DBX24_01995), as in step 1 of module M00007.
(8) D-Erythrose 4-phosphate + Glycerone phosphate <=> Sedoheptulose 1,7-bisphosphate. Sedoheptulose 1,7-bisphosphate <=> Glycerone phosphate + D-Erythrose 4-phosphate (R01829, EC 4.1.2.13). Catalysed by fructose-bisphosphate aldolase, class II: fbaA.
(9) From the product of step 7: D-Erythrose 4-phosphate + D-Fructose 6-phosphate <=> Sedoheptulose 7-phosphate + D-Glyceraldehyde 3-phosphate. Reaction R08575 (fsa), as in step 2 of module M00007.
(10) From the product of step 8: Sedoheptulose 1,7-bisphosphate <=> Sedoheptulose 7-phosphate. Reaction R01845. No gene is listed for this step.
(11) Sedoheptulose 7-phosphate + D-Glyceraldehyde 3-phosphate <=> D-Ribose 5-phosphate + D-Xylulose 5-phosphate. Reaction R01641 (DBX24_01990, DBX24_01995), as in step 3 of module M00007.
(12) D-Ribose 5-phosphate <=> D-Ribulose 5-phosphate. Reaction R01056 (rpiB), as in step 5 of module M00007.
(13) From the product of step 11: D-Xylulose 5-phosphate <=> D-Ribulose 5-phosphate. Reaction R01529 (DBX24_08585), as in step 4 of module M00007.
(14) D-Ribulose 5-phosphate <=> D-Ribulose 1,5-bisphosphate. Reaction R01523. No gene is listed for this step.

## Pentose phosphate pathway (Pentose phosphate cycle) (module M00004, partly present)
(1) beta-D-Glucose 6-phosphate <=> D-Glucono-1,5-lactone 6-phosphate. Reaction R02736 or R10907. No gene is listed for this step.
(2) D-Glucono-1,5-lactone 6-phosphate <=> 6-Phospho-D-gluconate. Reaction R02035. No gene is listed for this step.
(3) 6-Phospho-D-gluconate <=> D-Ribulose 5-phosphate. Reaction R01528 or R10221. No gene is listed for this step.
(4) D-Ribulose 5-phosphate <=> D-Xylulose 5-phosphate. Reaction R01529 (DBX24_08585), as in step 4 of module M00007.
(5) From the product of step 3: D-Ribulose 5-phosphate <=> D-Ribose 5-phosphate. Reaction R01056 (rpiB), as in step 5 of module M00007.
(6) D-Ribose 5-phosphate + D-Xylulose 5-phosphate <=> Sedoheptulose 7-phosphate + D-Glyceraldehyde 3-phosphate. Reaction R01641 (DBX24_01990, DBX24_01995), as in step 3 of module M00007.
(7) Sedoheptulose 7-phosphate + D-Glyceraldehyde 3-phosphate <=> D-Erythrose 4-phosphate + D-Fructose 6-phosphate. Reaction R08575 (fsa), as in step 2 of module M00007.
(8) D-Erythrose 4-phosphate + D-Xylulose 5-phosphate <=> D-Fructose 6-phosphate + D-Glyceraldehyde 3-phosphate. Reaction R01067 (DBX24_01990, DBX24_01995), as in step 1 of module M00007.
(9) D-Fructose 6-phosphate <=> alpha-D-Glucose 6-phosphate. alpha-D-Glucose 6-phosphate <=> D-Fructose 6-phosphate (R13199, EC 5.3.1.9). Catalysed by glucose-6-phosphate isomerase: DBX24_03060.
(10) alpha-D-Glucose 6-phosphate <=> beta-D-Glucose 6-phosphate (R02739, EC 5.3.1.9). Catalysed by glucose-6-phosphate isomerase: DBX24_03060.

## Denitrification, nitrate => nitrogen (module M00529, partly present)
(1) Nitrate <=> Nitrite. Reaction R00798. No gene is listed for this step.
(2) Nitrite <=> Nitric oxide. Nitric oxide + H2O + Ferricytochrome c <=> Nitrite + Ferrocytochrome c + H+ (R00783, EC 1.7.2.1). Catalysed by nitrite reductase (NO-forming): nirK (DBX24_00740). Alternatively: Nitric oxide + H2O + Oxidized azurin <=> Nitrite + Reduced azurin + H+ (R00785, EC 1.7.2.1). Catalysed by nitrite reductase (NO-forming): nirK.
(3) Nitric oxide <=> Nitrous oxide. 2 Nitric oxide + 2 Ferrocytochrome c + 2 H+ <=> Nitrous oxide + 2 Ferricytochrome c + H2O (R00294, EC 1.7.2.5). Catalysed by nitric oxide reductase subunit B: DBX24_01845.
(4) Nitrous oxide <=> Nitrogen. Nitrogen + 2 Ferricytochrome c + H2O <=> Nitrous oxide + 2 Ferrocytochrome c + 2 H+ (R02804, EC 1.7.2.4). Catalysed by nitrous-oxide reductase: nosZ (DBX24_05465).

## Further reactions
- Acetyl-CoA <=> Malonyl-CoA. ATP + Acetyl-CoA + HCO3- <=> ADP + Orthophosphate + Malonyl-CoA (R00742, EC 6.4.1.2). Catalysed by acetyl-CoA carboxylase, biotin carboxylase subunit: accC (DBX24_04695); acetyl-CoA carboxylase carboxyl transferase subunit alpha: DBX24_02935; acetyl-CoA carboxylase carboxyl transferase subunit beta: accD (DBX24_03775); acetyl-CoA carboxylase biotin carboxyl carrier protein: accB (DBX24_04690).
- Succinate <=> Fumarate. Quinone + Succinate <=> Hydroquinone + Fumarate (R02164, EC 1.3.5.1). Catalysed by succinate dehydrogenase flavoprotein subunit: sdhA (DBX24_02830); succinate dehydrogenase iron-sulfur subunit: DBX24_02835; succinate dehydrogenase cytochrome b subunit: DBX24_02825.
- Fumarate <=> (S)-Malate. (S)-Malate <=> Fumarate + H2O (R01082, EC 4.2.1.2). Catalysed by fumarate hydratase, class II: fumC (DBX24_02920).
- Acetoacetyl-CoA <=> Acetyl-CoA. 2 Acetyl-CoA <=> CoA + Acetoacetyl-CoA (R00238, EC 2.3.1.9). Catalysed by acetyl-CoA C-acetyltransferase: DBX24_07145.
- Oxaloacetate <=> (S)-Malate. (S)-Malate + NAD+ <=> Oxaloacetate + NADH + H+ (R00342, EC 1.1.1.37). Catalysed by malate dehydrogenase: DBX24_01840.
- Succinate <=> Succinyl-CoA. ATP + Succinate + CoA <=> ADP + Orthophosphate + Succinyl-CoA (R00405, EC 6.2.1.5). Catalysed by succinyl-CoA synthetase alpha subunit: sucD (DBX24_07390); succinyl-CoA synthetase beta subunit: sucC (DBX24_01585).
- 2-Oxoglutarate <=> Isocitrate. Isocitrate + NADP+ <=> 2-Oxoglutarate + CO2 + NADPH + H+ (R00267, EC 1.1.1.42). Catalysed by isocitrate dehydrogenase: DBX24_08590.
- Isocitrate <=> cis-Aconitate. Isocitrate <=> cis-Aconitate + H2O (R01900, EC 4.2.1.3). Catalysed by aconitate hydratase: DBX24_02905.
- cis-Aconitate <=> Citrate. Citrate <=> cis-Aconitate + H2O (R01325, EC 4.2.1.3). Catalysed by aconitate hydratase: DBX24_02905.
- Oxaloacetate + Acetyl-CoA <=> Citrate. Citrate + CoA <=> Acetyl-CoA + H2O + Oxaloacetate (R00351, EC 2.3.3.1). Catalysed by citrate synthase: DBX24_06410.
- Isocitrate <=> Oxalosuccinate. Isocitrate + NADP+ <=> Oxalosuccinate + NADPH + H+ (R01899, EC 1.1.1.42). Catalysed by isocitrate dehydrogenase: DBX24_08590.
- Oxalosuccinate <=> 2-Oxoglutarate. Oxalosuccinate <=> 2-Oxoglutarate + CO2 (R00268, EC 1.1.1.42). Catalysed by isocitrate dehydrogenase: DBX24_08590.
- 5-Oxopentanoate <=> Glutarate. 5-Oxopentanoate + NAD+ + H2O <=> Glutarate + NADH + H+ (R02401, EC 1.2.1.20). Catalysed by succinate-semialdehyde dehydrogenase / glutarate-semialdehyde dehydrogenase: DBX24_03310.
- Glycine <=> L-Serine. 5,10-Methylenetetrahydrofolate + Glycine + H2O <=> Tetrahydrofolate + L-Serine (R00945, EC 2.1.2.1). Catalysed by glycine hydroxymethyltransferase: DBX24_07325.
- 2-Phospho-D-glycerate <=> Phosphoenolpyruvate. 2-Phospho-D-glycerate <=> Phosphoenolpyruvate + H2O (R00658, EC 4.2.1.11). Catalysed by enolase 1/2/3: DBX24_03385.
- 2-Hydroxy-6-ketononatrienedioate <=> 2-Hydroxy-2,4-pentadienoate. 2-Hydroxy-6-ketononatrienedioate + H2O <=> 2-Hydroxy-2,4-pentadienoate + Fumarate (R06789, EC 3.7.1.14). Catalysed by 2-hydroxy-6-oxonona-2,4-dienedioate hydrolase: DBX24_03265.
- 10-Formyltetrahydrofolate <=> 5,10-Methenyltetrahydrofolate. 5,10-Methenyltetrahydrofolate + H2O <=> 10-Formyltetrahydrofolate + H+ (R01655, EC 3.5.4.9). Catalysed by methylenetetrahydrofolate dehydrogenase (NADP+) / methenyltetrahydrofolate cyclohydrolase: DBX24_05100.
- 5,10-Methenyltetrahydrofolate <=> 5,10-Methylenetetrahydrofolate. 5,10-Methylenetetrahydrofolate + NADP+ <=> 5,10-Methenyltetrahydrofolate + NADPH (R01220, EC 1.5.1.5). Catalysed by methylenetetrahydrofolate dehydrogenase (NADP+) / methenyltetrahydrofolate cyclohydrolase: DBX24_05100.
- 5,10-Methylenetetrahydrofolate <=> 5-Methyltetrahydrofolate. 5-Methyltetrahydrofolate + NAD+ <=> 5,10-Methylenetetrahydrofolate + NADH + H+ (R07168, EC 1.5.1.54). Catalysed by methylenetetrahydrofolate reductase (NADH): metF (DBX24_04940).
- (2R)-3-Sulfolactate <=> 3-Sulfopyruvate. (2R)-3-Sulfolactate + NAD+ <=> 3-Sulfopyruvate + NADH + H+ (R07136, EC 1.1.1.37). Catalysed by malate dehydrogenase: DBX24_01840.
- L-Aspartate <=> 4-Phospho-L-aspartate. ATP + L-Aspartate <=> ADP + 4-Phospho-L-aspartate (R00480, EC 2.7.2.4). Catalysed by aspartate kinase: DBX24_06090.
- 4-Phospho-L-aspartate <=> L-Aspartate 4-semialdehyde. L-Aspartate 4-semialdehyde + Orthophosphate + NADP+ <=> 4-Phospho-L-aspartate + NADPH + H+ (R02291, EC 1.2.1.11). Catalysed by aspartate-semialdehyde dehydrogenase: DBX24_04510.
- D-Fructose 6-phosphate <=> D-Fructose 1,6-bisphosphate. ATP + D-Fructose 6-phosphate <=> ADP + D-Fructose 1,6-bisphosphate (R00756, EC 2.7.1.11). Catalysed by 6-phosphofructokinase 1: pfkA (DBX24_00760).
- Oxaloacetate <=> Phosphoenolpyruvate. ATP + Oxaloacetate <=> ADP + Phosphoenolpyruvate + CO2 (R00341, EC 4.1.1.49). Catalysed by phosphoenolpyruvate carboxykinase (ATP): pckA (DBX24_03810).
- (S)-Malate <=> Pyruvate + CO2. (S)-Malate + NADP+ <=> Pyruvate + CO2 + NADPH + H+ (R00216, EC 1.1.1.40). Catalysed by malate dehydrogenase (oxaloacetate-decarboxylating)(NADP+): DBX24_07060.
- Sulfate <=> Adenylyl sulfate. ATP + Sulfate <=> Diphosphate + Adenylyl sulfate (R00529, EC 2.7.7.4). Catalysed by sulfate adenylyltransferase subunit 1: DBX24_06170; sulfate adenylyltransferase subunit 2: cysD (DBX24_06175).
- 3'-Phosphoadenylyl sulfate <=> Sulfite. Thioredoxin + 3'-Phosphoadenylyl sulfate <=> Thioredoxin disulfide + Sulfite + Adenosine 3',5'-bisphosphate (R02021, EC 1.8.4.8). Catalysed by phosphoadenosine phosphosulfate reductase: DBX24_06180.
- Sulfite <=> Hydrogen sulfide. Hydrogen sulfide + 3 NADP+ + 3 H2O <=> Sulfite + 3 NADPH + 3 H+ (R00858, EC 1.8.1.2). Catalysed by sulfite reductase (NADPH) flavoprotein alpha-component: DBX24_04135.
- (Z)-But-2-ene-1,2,3-tricarboxylate <=> (2S,3R)-3-Hydroxybutane-1,2,3-tricarboxylate. (2S,3R)-3-Hydroxybutane-1,2,3-tricarboxylate <=> (Z)-But-2-ene-1,2,3-tricarboxylate + H2O (R04425, EC 4.2.1.99). Catalysed by aconitate hydratase A / 2-methylisocitrate dehydratase: DBX24_02905.
- Succinate + 2-Hydroxy-2,4-pentadienoate <=> 2-Hydroxy-6-oxonona-2,4-diene-1,9-dioate. 2-Hydroxy-2,4-pentadienoate + Succinate <=> 2-Hydroxy-6-oxonona-2,4-diene-1,9-dioate + H2O (R02603, EC 3.7.1.14). Catalysed by 2-hydroxy-6-oxonona-2,4-dienedioate hydrolase: DBX24_03265.
- Pyruvate <=> Phosphoenolpyruvate. ATP + Pyruvate <=> ADP + Phosphoenolpyruvate (R00200, EC 2.7.1.40). Catalysed by pyruvate kinase: pyk (DBX24_03125).
- Pyruvate <=> Acetyl-CoA. Pyruvate + CoA + NAD+ <=> Acetyl-CoA + CO2 + NADH + H+ (R00209, EC 1.2.1.104). Catalysed by pyruvate dehydrogenase E1 component subunit alpha: pdhA (DBX24_07910); pyruvate dehydrogenase E1 component subunit beta: DBX24_03395; dihydrolipoyl dehydrogenase: lpdA (DBX24_02130), lpdA (DBX24_07740); pyruvate dehydrogenase E2 component (dihydrolipoyllysine-residue acetyltransferase): DBX24_07915.
- Succinate semialdehyde <=> Succinate. Succinate semialdehyde + NAD+ + H2O <=> Succinate + NADH + H+ (R00713, EC 1.2.1.16). Catalysed by succinate-semialdehyde dehydrogenase / glutarate-semialdehyde dehydrogenase: DBX24_03310.
- Succinate semialdehyde <=> Succinate. Succinate semialdehyde + NADP+ + H2O <=> Succinate + NADPH + H+ (R00714, EC 1.2.1.16, 1.2.1.79). Catalysed by succinate-semialdehyde dehydrogenase / glutarate-semialdehyde dehydrogenase: DBX24_03310.
- 2-Oxoglutarate <=> Succinyl-CoA. 2-Oxoglutarate + CoA + NAD+ <=> Succinyl-CoA + CO2 + NADH + H+ (R08549, EC 1.2.1.105). Catalysed by 2-oxoglutarate dehydrogenase E1 component: DBX24_01795; dihydrolipoyl dehydrogenase: lpdA; 2-oxoglutarate dehydrogenase E2 component (dihydrolipoamide succinyltransferase): odhB (DBX24_01790), DBX24_07430.
- L-Glutamyl-tRNA(Glu) <=> (S)-4-Amino-5-oxopentanoate. L-Glutamyl-tRNA(Glu) + NADPH + H+ <=> (S)-4-Amino-5-oxopentanoate + tRNA(Glu) + NADP+ (R04109, EC 1.2.1.70). Catalysed by glutamyl-tRNA reductase: hemA (DBX24_05020).
- (S)-4-Amino-5-oxopentanoate <=> 5-Aminolevulinate. 5-Aminolevulinate <=> (S)-4-Amino-5-oxopentanoate (R02272, EC 5.4.3.8). Catalysed by glutamate-1-semialdehyde 2,1-aminomutase: hemL (DBX24_03890).
- 5-Aminolevulinate <=> Porphobilinogen. 2 5-Aminolevulinate <=> Porphobilinogen + 2 H2O (R00036, EC 4.2.1.24). Catalysed by porphobilinogen synthase: hemB (DBX24_01800).
- Porphobilinogen <=> Hydroxymethylbilane. 4 Porphobilinogen + H2O <=> Hydroxymethylbilane + 4 Ammonia (R00084, EC 2.5.1.61). Catalysed by hydroxymethylbilane synthase: hemC (DBX24_05025).
- Hydroxymethylbilane <=> Uroporphyrinogen III. Hydroxymethylbilane <=> Uroporphyrinogen III + H2O (R03165, EC 4.2.1.75). Catalysed by uroporphyrinogen-III synthase: DBX24_05030, DBX24_05115.
- 3-Phospho-D-glycerate <=> 3-Phosphonooxypyruvate. 3-Phospho-D-glycerate + NAD+ <=> 3-Phosphonooxypyruvate + NADH + H+ (R01513, EC 1.1.1.95). Catalysed by D-3-phosphoglycerate dehydrogenase / 2-oxoglutarate reductase: DBX24_01120, DBX24_02990.
- D-Ribose 5-phosphate <=> 5-Phospho-alpha-D-ribose 1-diphosphate. ATP + D-Ribose 5-phosphate <=> AMP + 5-Phospho-alpha-D-ribose 1-diphosphate (R01049, EC 2.7.6.1). Catalysed by ribose-phosphate pyrophosphokinase: prs (DBX24_02865).
- L-Serine <=> O-Acetyl-L-serine. L-Serine + Acetyl-CoA <=> O-Acetyl-L-serine + CoA (R00586, EC 2.3.1.30). Catalysed by serine O-acetyltransferase: DBX24_05940, DBX24_06780.
- Hydrogen sulfide + O-Acetyl-L-serine <=> Acetate + L-Cysteine. O-Acetyl-L-serine + Hydrogen sulfide <=> L-Cysteine + Acetate (R00897, EC 2.5.1.47). Catalysed by cysteine synthase: cysK (DBX24_05945).
- L-Serine <=> 5,10-Methylenetetrahydromethanopterin. L-Serine + 5,6,7,8-Tetrahydromethanopterin <=> 5,10-Methylenetetrahydromethanopterin + Glycine + H2O (R09099, EC 2.1.2.1). Catalysed by glycine hydroxymethyltransferase: DBX24_07325.
- 2-Phospho-D-glycerate <=> 3-Phospho-D-glycerate (R01518, EC 5.4.2.12). Catalysed by 2,3-bisphosphoglycerate-independent phosphoglycerate mutase: DBX24_07005.
- alpha-D-Glucose 6-phosphate <=> beta-D-Fructose 6-phosphate (R02740, EC 5.3.1.9). Catalysed by glucose-6-phosphate isomerase: DBX24_03060.
- L-Aspartate 4-semialdehyde <=> (2S,4S)-4-Hydroxy-2,3,4,5-tetrahydrodipicolinate. L-Aspartate 4-semialdehyde + Pyruvate <=> (2S,4S)-4-Hydroxy-2,3,4,5-tetrahydrodipicolinate + H2O (R10147, EC 4.3.3.7). Catalysed by 4-hydroxy-tetrahydrodipicolinate synthase: DBX24_08670.
- 5-Hydroxyisourate <=> 5-Hydroxy-2-oxo-4-ureido-2,5-dihydro-1H-imidazole-5-carboxylate. 5-Hydroxyisourate + H2O <=> 5-Hydroxy-2-oxo-4-ureido-2,5-dihydro-1H-imidazole-5-carboxylate (R06601, EC 3.5.2.17). Catalysed by 5-hydroxyisourate hydrolase: uraH (DBX24_02250).
- Ammonia <=> L-Glutamine. ATP + L-Glutamate + Ammonia <=> ADP + Orthophosphate + L-Glutamine (R00253, EC 6.3.1.2). Catalysed by glutamine synthetase: DBX24_04820.
- 3'-Phosphoadenylyl sulfate <=> Adenylyl sulfate. 3'-Phosphoadenylyl sulfate + H2O <=> Adenylyl sulfate + Orthophosphate (R00508, EC 3.1.3.7). Catalysed by bifunctional oligoribonuclease and PAP phosphatase NrnA: DBX24_07170.
- Thiosulfate <=> Sulfite. Thiosulfate + Cyanide ion <=> Sulfite + Thiocyanate (R01931, EC 2.8.1.1). Catalysed by thiosulfate sulfurtransferase: DBX24_00460, DBX24_06145.
- UDP-glucose <=> UDP-glucuronate. UDP-glucose + H2O + 2 NAD+ <=> UDP-glucuronate + 2 NADH + 2 H+ (R00286, EC 1.1.1.22). Catalysed by UDPglucose 6-dehydrogenase: DBX24_07380.
- D-Fructose 1-phosphate <=> Glycerone phosphate. D-Fructose 1-phosphate <=> Glycerone phosphate + D-Glyceraldehyde (R02568, EC 4.1.2.13). Catalysed by fructose-bisphosphate aldolase, class II: fbaA.
- beta-D-Glucose <=> beta-D-Glucose 6-phosphate. ATP + beta-D-Glucose <=> ADP + beta-D-Glucose 6-phosphate (R01600, EC 2.7.1.2). Catalysed by glucokinase: DBX24_00835.
- alpha-D-Glucose <=> alpha-D-Glucose 6-phosphate. ATP + alpha-D-Glucose <=> ADP + alpha-D-Glucose 6-phosphate (R01786, EC 2.7.1.2). Catalysed by glucokinase: DBX24_00835.
- D-Glucose 1-phosphate <=> alpha-D-Glucose 6-phosphate (R00959, EC 5.4.2.2). Catalysed by phosphoglucomutase: DBX24_09225.
- Pyridoxamine <=> Pyridoxal. Pyridoxamine + H2O + Oxygen <=> Pyridoxal + Ammonia + Hydrogen peroxide (R01710, EC 1.4.3.5). Catalysed by pyridoxamine 5'-phosphate oxidase: pdxH (DBX24_01930).
- Pyridoxine <=> Pyridoxal. Pyridoxine + Oxygen <=> Pyridoxal + Hydrogen peroxide (R01711, EC 1.4.3.5). Catalysed by pyridoxamine 5'-phosphate oxidase: pdxH.
- LL-2,6-Diaminoheptanedioate <=> meso-2,6-Diaminoheptanedioate (R02735, EC 5.1.1.7). Catalysed by diaminopimelate epimerase: DBX24_06895.
- D-Allose 6-phosphate <=> D-Allulose 6-phosphate (R09030, EC 5.3.1.6). Catalysed by ribose 5-phosphate isomerase B: rpiB.
- 3-Hydroxy-3-(4-methylpent-3-en-1-yl)glutaryl-CoA <=> 7-Methyl-3-oxo-6-octenoyl-CoA. 3-Hydroxy-3-(4-methylpent-3-en-1-yl)glutaryl-CoA <=> 7-Methyl-3-oxo-6-octenoyl-CoA + Acetate (R08090, EC 4.1.3.4). Catalysed by hydroxymethylglutaryl-CoA lyase: DBX24_03465.
- O-Phospho-L-serine <=> 3-Phosphonooxypyruvate. O-Phospho-L-serine + 2-Oxoglutarate <=> 3-Phosphonooxypyruvate + L-Glutamate (R04173, EC 2.6.1.52). Catalysed by phosphoserine aminotransferase: serC (DBX24_01125).
- 2,3,4,5-Tetrahydrodipicolinate <=> (2S,4S)-4-Hydroxy-2,3,4,5-tetrahydrodipicolinate. 2,3,4,5-Tetrahydrodipicolinate + NAD+ + H2O <=> (2S,4S)-4-Hydroxy-2,3,4,5-tetrahydrodipicolinate + NADH + H+ (R04198, EC 1.17.1.8). Catalysed by 4-hydroxy-tetrahydrodipicolinate reductase: dapB (DBX24_09005).
- 2,3,4,5-Tetrahydrodipicolinate <=> (2S,4S)-4-Hydroxy-2,3,4,5-tetrahydrodipicolinate. 2,3,4,5-Tetrahydrodipicolinate + NADP+ + H2O <=> (2S,4S)-4-Hydroxy-2,3,4,5-tetrahydrodipicolinate + NADPH + H+ (R04199, EC 1.17.1.8). Catalysed by 4-hydroxy-tetrahydrodipicolinate reductase: dapB.
- 2,3,4,5-Tetrahydrodipicolinate <=> N-Succinyl-2-L-amino-6-oxoheptanedioate. Succinyl-CoA + 2,3,4,5-Tetrahydrodipicolinate + H2O <=> CoA + N-Succinyl-2-L-amino-6-oxoheptanedioate (R04365, EC 2.3.1.117). Catalysed by 2,3,4,5-tetrahydropyridine-2,6-dicarboxylate N-succinyltransferase: DBX24_07720.
- N-Succinyl-LL-2,6-diaminoheptanedioate <=> N-Succinyl-2-L-amino-6-oxoheptanedioate. N-Succinyl-LL-2,6-diaminoheptanedioate + 2-Oxoglutarate <=> N-Succinyl-2-L-amino-6-oxoheptanedioate + L-Glutamate (R04475, EC 2.6.1.17). Catalysed by acetylornithine/N-succinyldiaminopimelate aminotransferase: DBX24_03515.

## Other genes on the map
- DBX24_01965: 2Fe-2S iron-sulfur cluster binding domain-containing protein [K04755]

## Modules complete in this genome
- Pentose phosphate pathway, non-oxidative phase, fructose-6P => ribose-5P (M00007)
- Phosphate acetyltransferase-acetate kinase pathway, acetyl-CoA => acetate (M00579)
